One subsystem of SRR9220187.asm1 (Gibbons-Lab/2021_microbiome_course_data), a genome-scale metabolic model of an organism or community that the file does not name: 21 reactions and 23 genes.
The model file names no subsystems; reactions are grouped by the subsystem or pathway that their identifiers have in BiGG, VMH, KEGG or MetaCyc, so a group may be only a fragment of its pathway.

1. 4-Hydroxy-L-threonine synthase
   H2O + O-Phospho-4-hydroxy-L-threonine -> 4-Hydroxy-L-threonine + Phosphate  (cytosol)
   Genes: k141_181_18

2. 4-(cytidine 5'-diphospho)-2-C-methyl-D-erythritol kinase
   4-(cytidine 5'-diphospho)-2-C-methyl-D-erythritol + ATP -> 2-phospho-4-(cytidine 5'-diphospho)-2-C-methyl-D-erythritol + ADP + H+  (cytosol)
   Genes: k141_34_15

3. Dephospho-CoA kinase
   ATP + Dephospho-CoA -> ADP + CoA + H+  (cytosol)
   Genes: k141_20_49

4. ATP:GTP 3'-diphosphotransferase, EC 2.7.6.5
   ATP + GTP -> AMP + Guanosine 3'-diphosphate 5'-triphosphate + H+  (cytosol)
   Genes: k141_119_28 or k141_35_13 or k141_77_38

5. Hydroxyethylthiazole kinase
   4-Methyl-5-(2-hydroxyethyl)-thiazole + ATP -> 4-Methyl-5-(2-phosphoethyl)-thiazole + ADP + H+  (cytosol)

6. Hydroxymethylpyrimidine kinase (ATP)
   4-Amino-5-hydroxymethyl-2-methylpyrimidine + ATP -> 4-Amino-2-methyl-5-phosphomethylpyrimidine + ADP + H+  (cytosol)
   Genes: k141_25_63

7. Lipoate-ATP adenylate transferase
   ATP + H+ + Lipoate -> Lipoyl-AMP + Diphosphate  (cytosol)
   Genes: k141_118_12

8. Mevalonate kinase (atp)
   ATP + R Mevalonate -> R 5 Phosphomevalonate + ADP + H+  (cytosol)
   Genes: k141_102_22

9. NAD kinase
   ATP + NAD+ -> ADP + NADP+ + H+  (cytosol)
   Genes: k141_77_39

10. Nicotinamide ribonucleotide phosphohydrolase
   H2O + NMN -> Phosphate + N Ribosylnicotinamide  (cytosol)
   Genes: k141_5_45

11. Purine-nucleoside phosphorylase
   Phosphate + N Ribosylnicotinamide <-> Nicotinamide + Alpha-D-Ribose 1-phosphate + H+  (cytosol)
   Genes: k141_165_14

12. Nucleotide phosphatase
   Nicotinate D-ribonucleoside + Phosphate <-> Nicotinate + Alpha-D-Ribose 1-phosphate + H+  (cytosol)
   Genes: k141_165_14

13. Pyridoxal kinase
   ATP + Pyridoxal -> ADP + Pyridoxal 5'-phosphate + H+  (cytosol)
   Genes: k141_25_63

14. Riboflavin kinase
   ATP + Riboflavin C17H20N4O6 -> ADP + FMN C17H19N4O9P + H+  (cytosol)
   Genes: k141_23_58

15. FMN adenylyltransferase
   ATP + FMN C17H19N4O9P + H+ -> FAD + Diphosphate  (cytosol)
   Genes: k141_23_58

16. Staphyloferrin A Mediated Iron Acquisition
   Fe2+ + Staphyloferrin A <-> Iron bound extracellular staphyloferrin A  (extracellular space)
   Genes: k141_88_6 and k141_88_8

17. Staphyloferrin B Mediated Iron Acquisition
   Fe2+ + Staphyloferrin B <-> Iron bound extracellular staphyloferrin B  (extracellular space)
   Genes: k141_88_6 and k141_88_8

18. Superoxide dismutase
   2 Superoxide anion + 2 H+ -> Hydrogen peroxide + O2  (cytosol)
   Genes: k141_47_11

19. Hydrogen peroxide reductase (thioredoxin), EC 1.11.1.15, 1.11.1.16
   Hydrogen peroxide + Reduced thioredoxin -> 2 H2O + Oxidized thioredoxin  (cytosol)
   Genes: k141_12_48 or k141_77_1 or (k141_116_29 and k141_116_30) or (k141_12_48 and k141_77_1) or (k141_116_29 and k141_116_30 and k141_12_48)

20. Thiazole phosphate synthesis
   ATP + L-Cysteine + 1-deoxy-D-xylulose 5-phosphate + L-Tyrosine -> 4-Hydroxy-benzyl alcohol + 4-Methyl-5-(2-phosphoethyl)-thiazole + L-Alanine + AMP + CO2 + H2O + Diphosphate + H+  (cytosol)
   Genes: k141_140_57 or k141_37_13

21. Thiamine diphosphokinase
   ATP + Thiamin -> AMP + Thiamine diphosphate + H+  (cytosol)
   Genes: k141_34_39

Genes: k141_181_18, k141_34_15, k141_20_49, k141_23_58, k141_119_28, k141_35_13, k141_77_38, k141_25_63, k141_118_12, k141_102_22, k141_77_39, k141_5_45, k141_165_14, k141_88_6, k141_88_8, k141_47_11, k141_12_48, k141_77_1, k141_116_29, k141_116_30, k141_140_57, k141_37_13, k141_34_39

Subsystem: Cofactor and Prosthetic Group Metabolism